iHQW-TK_v2 (1) (AlCenme1/SM-GSMM-H.walsbyi): Methylglyoxal Metabolism
Organism: an organism or community that the file does not name
7 reactions and 2 genes.
The model file names no subsystems; reactions are grouped by the subsystem or pathway that their identifiers have in BiGG, VMH, KEGG or MetaCyc, so a group may be only a fragment of its pathway.

1. Aminoacetone:oxygen oxidoreductase(deaminating)(flavin-containing) (AACTOOR), EC 1.4.3.21, 1.1.1.1
   Aminoacetone + H2O + O2 -> Hydrogen peroxide + Methylglyoxal + Ammonium  (cytosol)
   Genes: unknown_gene
   Rhea 28186, 28187; KEGG R02529, R00192; MetaNetX MNXR95149, MNXR_AACTOOR

2. Aldose reductase (methylglyoxal) (ALR2), EC 1.1.1.1
   H+ + Methylglyoxal + NADPH -> Acetol cytosol + NADP+  (cytosol)
   Genes: unknown_gene
   Rhea 27986, 27987; KEGG R02528; MetaNetX MNXR95788, MNXR_ALR2

3. D-Lactaldehyde:NAD+ 1-oxidoreductase (LALDO2x), EC 1.1.1.78, 1.1.1.1
   H+ + Methylglyoxal + NADH -> D-Lactaldehyde + NAD+  (cytosol)
   Genes: unknown_gene
   Rhea 24528, 24529; KEGG R02527; MetaNetX MNXR101008, MNXR_LALDO2x

4. Lacaldehyde reductase (R-propane-1,2-diol forming) (LCARR), EC 1.1.1.77, 1.1.1.1
   H+ + D-Lactaldehyde + NADH <-> (R)-Propane-1,2-diol + NAD+  (cytosol)
   Genes: unknown_gene
   Rhea 23872, 23873; KEGG R03080; MetaNetX MNXR95713, MNXR_LCARR

5. Lactoylglutathione lyase (LGTHL), EC 4.4.1.5
   Reduced glutathione + Methylglyoxal -> (R)-S-Lactoylglutathione  (cytosol)
   Genes: unknown_gene
   Rhea 19069, 19070; KEGG R02530; MetaNetX MNXR100355, MNXR_LGTHL

6. Hydroxyacylglutathione hydrolase (GLYOX), EC 3.1.2.6, 3.1.1.1
   H2O + (R)-S-Lactoylglutathione -> Reduced glutathione + H+ + D-Lactate  (cytosol)
   Genes: unknown_gene
   Rhea 25245, 25246; KEGG R01736; MetaNetX MNXR100353, MNXR_GLYOX

7. Methylglyoxal synthase (MGSA), EC 4.2.3.3, 4.1.1.1
   Dihydroxyacetone phosphate -> Methylglyoxal + Phosphate  (cytosol)
   Genes: mgsA (can also be spontaneous)
   Rhea 17937, 17938; KEGG R01016; MetaNetX MNXR101551, MNXR_MGSA